One subsystem of Lactobacillus apis strain R-53131 (Tjmoutinho/Lactobacillus), a genome-scale metabolic model of Lactobacillus apis: 3 reactions and 4 genes.
The model file names no subsystems; reactions are grouped by the subsystem or pathway that their identifiers have in BiGG, VMH, KEGG or MetaCyc, so a group may be only a fragment of its pathway.

1. (R)-Glycerate:NAD+ oxidoreductase, EC 1.1.1.60
   NAD + Glycerate <-> NADH + H+ + Tartronate semialdehyde  (cytosol)
   Genes: 303541_._4_._peg_._1485 or 303541_._4_._peg_._1485

2. (R)-Glycerate:NADP+ oxidoreductase, EC 1.1.1.60
   NADP + Glycerate <-> NADPH + H+ + Tartronate semialdehyde  (cytosol)
   Genes: 303541_._4_._peg_._1485 or 303541_._4_._peg_._1485

3. hydroxypyruvate carboxy-lyase (glycolaldehyde-forming), EC 4.1.1.40
   H+ + Hydroxypyruvate <-> CO2 + Glycolaldehyde  (cytosol)
   Genes: 303541_._4_._peg_._231 or 303541_._4_._peg_._976 or 303541_._4_._peg_._977

Genes: 303541_._4_._peg_._1485, 303541_._4_._peg_._231, 303541_._4_._peg_._976, 303541_._4_._peg_._977

Subsystem: Glyoxylate and dicarboxylate metabolism